A KEGG organism pathway
Organism: Listeria monocytogenes 10403S (serotype 1/2a) (Prokaryotes > Bacteria > Bacilli > Listeria)
Genes are placed on KEGG's reference pathway by orthology. The organism may not use every step.

[Reactions]
* Acetyl-CoA => Acetoacetyl-CoA. 2 Acetyl-CoA <=> CoA + Acetoacetyl-CoA (R00238, EC 2.3.1.9). Catalysed by acetyl-CoA C-acetyltransferase: LMRG_00866.
* Hydrogen peroxide => Oxygen. 2 Hydrogen peroxide <=> Oxygen + 2 H2O (R00009, EC 1.11.1.6). Catalysed by catalase: LMRG_01912.
* Glycine => L-Serine. 5,10-Methylenetetrahydrofolate + Glycine + H2O <=> Tetrahydrofolate + L-Serine (R00945, EC 2.1.2.1). Catalysed by glycine hydroxymethyltransferase: LMRG_01708.
* Glycine => Ammonia. Glycine + Tetrahydrofolate + NAD+ <=> 5,10-Methylenetetrahydrofolate + Ammonia + CO2 + NADH + H+ (R01221, EC 1.4.1.27). Catalysed by glycine cleavage system P protein (glycine dehydrogenase) subunit 1: LMRG_00799; glycine cleavage system P protein (glycine dehydrogenase) subunit 2: LMRG_00800; dihydrolipoyl dehydrogenase: LMRG_00517, LMRG_00821; glycine cleavage system T protein (aminomethyltransferase): LMRG_00798; glycine cleavage system H protein: LMRG_01823.
* Acetyl-CoA + Oxaloacetate <=> Citrate. Citrate + CoA <=> Acetyl-CoA + H2O + Oxaloacetate (R00351, EC 2.3.3.1). Catalysed by citrate synthase: LMRG_01400.
* Citrate <=> cis-Aconitate. Citrate <=> cis-Aconitate + H2O (R01325, EC 4.2.1.3). Catalysed by aconitate hydratase: LMRG_01325.
* cis-Aconitate <=> Isocitrate. Isocitrate <=> cis-Aconitate + H2O (R01900, EC 4.2.1.3). Catalysed by aconitate hydratase: LMRG_01325.
* Formate <=> CO2. Formate + NAD+ <=> H+ + CO2 + NADH (R00519, EC 1.17.1.9). Catalysed by formate dehydrogenase major subunit: LMRG_02681.
* L-Glutamate => L-Glutamine. ATP + L-Glutamate + Ammonia <=> ADP + Orthophosphate + L-Glutamine (R00253, EC 6.3.1.2). Catalysed by glutamine synthetase: LMRG_00749.
* D-Glycerate => 2-Phospho-D-glycerate. D-Glycerate + ATP <=> 2-Phospho-D-glycerate + ADP (R08572, EC 2.7.1.165). Catalysed by glycerate 2-kinase: LMRG_01866, LMRG_01960.
* Acetate => Acetyl-CoA. ATP + Acetate + CoA <=> AMP + Diphosphate + Acetyl-CoA (R00235, EC 6.2.1.1). Catalysed by acetyl-CoA synthetase: LMRG_01976.
* 4-Hydroxy-2-oxoglutarate <=> Pyruvate + Glyoxylate (R00470, EC 4.1.3.42). Catalysed by 2-dehydro-3-deoxyphosphogluconate aldolase / (4S)-4-hydroxy-2-oxoglutarate aldolase: LMRG_01116.

Name of this pathway: Glyoxylate and dicarboxylate metabolism - Listeria monocytogenes 10403S (serotype 1/2a)
KEGG pathway lmt00630
Class: Metabolism > Carbohydrate metabolism

[Modules complete in this genome]
* Glycine cleavage system (M00621)
